Cardiolipin Biosynthesis CL(a-13:0/i-16:0/i-24:0/a-17:0)[rac] (PW601444)

Organism: Bos taurus
Category: Metabolic
Propagated by homology from PW456183

Summary
Cardiolipin (CL) is an important component of the inner mitochondrial membrane where it constitutes about 20% of the total lipid composition. It is essential for the optimal function of numerous enzymes that are involved in mitochondrial energy metabolism (Wikipedia). Cardiolipin biosynthesis occurs mainly in the mitochondria, but there also exists an alternative synthesis route for CDP-diacylglycerol that takes place in the endoplasmic reticulum. This second route may supplement this pathway. All membrane-localized enzymes are coloured dark green in the image. First, dihydroxyacetone phosphate (or glycerone phosphate) from glycolysis is used by the cytosolic enzyme glycerol-3-phosphate dehydrogenase [NAD(+)] to synthesize sn-glycerol 3-phosphate. Second, the mitochondrial outer membrane enzyme glycerol-3-phosphate acyltransferase esterifies an acyl-group to the sn-1 position of sn-glycerol 3-phosphate to form 1-acyl-sn-glycerol 3-phosphate (lysophosphatidic acid or LPA). Third, the enzyme 1-acyl-sn-glycerol-3-phosphate acyltransferase converts LPA into phosphatidic acid (PA or 1,2-diacyl-sn-glycerol 3-phosphate) by esterifying an acyl-group to the sn-2 position of the glycerol backbone. PA is then transferred to the inner mitochondrial membrane to continue cardiolipin synthesis. Fourth, magnesium-dependent phosphatidate cytidylyltransferase catalyzes the conversion of PA into CDP-diacylglycerol. Fifth, CDP-diacylglycerol--glycerol-3-phosphate 3-phosphatidyltransferase synthesizes phosphatidylglycerophosphate (PGP). Sixth, phosphatidylglycerophosphatase and protein-tyrosine phosphatase dephosphorylates PGP to form phosphatidylglycerol (PG). Last, cardiolipin synthase catalyzes the synthesis of cardiolipin by transferring a phosphatidyl group from a second CDP-diacylglycerol to PG. It requires a divalent metal cation cofactor.

Proteins
Glycerol-3-phosphate dehydrogenase [NAD(+)], cytoplasmic (GPD1, Q5EA88); Glycerol-3-phosphate dehydrogenase [NAD(+)], cytoplasmic (GPD1, Q2HJE6); Phosphatidate cytidylyltransferase 2 (CDS2, A0JNC1); CDP-diacylglycerol--glycerol-3-phosphate 3-phosphatidyltransferase, mitochondrial (PGS1, Q2KJ28); Glycerol-3-phosphate acyltransferase; 1-Acyl-sn-glycerol-3-phosphate acyltransferase epsilon; Phosphatidylglycerophosphatase and protein-tyrosine phosphatase 1; Cardiolipin synthase

Genes in the diagram
GPAM, AGPAT4, PTPMT1, CRLS1

Metabolites
Anteisotridecanoyl-CoA; CDP-DG(a-13:0/i-16:0); CDP-DG(i-24:0/a-17:0); Coenzyme A; Cytidine monophosphate; Cytidine triphosphate; Dihydroxyacetone phosphate; Glycerol 3-phosphate; Hydrogen Ion; Isohexadecanoyl-CoA; LysoPA(a-13:0/0:0); NAD; NADH; PA(a-13:0/i-16:0); PG(16:0/16:0); PGP(a-13:0/i-16:0); Phosphate; Pyrophosphate; Water

Reactions among these elements
1. Dihydroxyacetone phosphate + NADH => Glycerol 3-phosphate + NAD; catalyst: Glycerol-3-phosphate dehydrogenase [NAD(+)], cytoplasmic (GPD1)
2. Anteisotridecanoyl-CoA + Glycerol 3-phosphate => Coenzyme A + LysoPA(a-13:0/0:0); catalyst: Glycerol-3-phosphate acyltransferase
3. LysoPA(a-13:0/0:0) + Isohexadecanoyl-CoA => PA(a-13:0/i-16:0) + Coenzyme A; catalyst: 1-Acyl-sn-glycerol-3-phosphate acyltransferase epsilon
4. Cytidine triphosphate + PA(a-13:0/i-16:0) => Pyrophosphate + CDP-DG(a-13:0/i-16:0); catalyst: Phosphatidate cytidylyltransferase 2
5. CDP-DG(a-13:0/i-16:0) + Glycerol 3-phosphate => PGP(a-13:0/i-16:0) + Cytidine monophosphate; catalyst: CDP-diacylglycerol--glycerol-3-phosphate 3-phosphatidyltransferase, mitochondrial